Vitamin B12 metabolism in Fusobacterium varium ATCC 27725
Subsystem of AGORA 1.03 Fusobacterium varium ATCC 27725, a genome-scale metabolic model of Fusobacterium varium ATCC 27725. It holds 32 reactions and 20 genes.

1. Cobinamide adenyltransferase (CBIAT), EC 2.5.1.17
   ATP + Cobinamide + H+ <=> Adenosyl cobinamide + triphosphate(5-)  (cytosol)
   Genes: 469618.3.peg.2051 or 469618.3.peg.969

2. Adenosyl cobinamide kinase (ADOCBIK), EC 2.7.1.156
   Adenosyl cobinamide + ATP => Adenosyl cobinamide phosphate + ADP + H+  (cytosol)
   Genes: 469618.3.peg.2099

3. Adenosyl cobinamide phosphate guanyltransferase (ACBIPGT), EC 2.7.7.62
   Adenosyl cobinamide phosphate + GTP + H+ => Adenosine-GDP-cobinamide + Diphosphate  (cytosol)
   Genes: 469618.3.peg.2099

4. Adenosylcobalamin 5-phosphate synthase (ADOCBLS), EC 2.7.8.26
   Adenosine-GDP-cobinamide + N1-(alpha-D-ribosyl)-5,6-dimethylbenzimidazole => Adenosylcobalamin + GMP + H+  (cytosol)
   Genes: 469618.3.peg.2100

5. cob(I)alamin adenosyltransferase (CBLAT), EC 2.5.1.17
   ATP + Cob(I)alamin + H+ <=> Adenosylcobalamin + triphosphate(5-)  (cytosol)
   Genes: 469618.3.peg.2051 or 469618.3.peg.969

6. Adenosyl cobinamide kinase (GTP) (ADOCBIK2)
   Adenosyl cobinamide + GTP => Adenosyl cobinamide phosphate + GDP + H+  (cytosol)
   Genes: 469618.3.peg.2099

7. precorrin-3B C17-methyltransferase (PC17M), EC 2.1.1.131
   S-Adenosyl-L-methionine + Precorrin 3B => S-Adenosyl-L-homocysteine + 3 H+ + Precorrin 4  (cytosol)
   Genes: 469618.3.peg.1491

8. precorrin-4 C11-methyltransferase (PC11M), EC 2.1.1.133
   S-Adenosyl-L-methionine + Precorrin 4 => S-Adenosyl-L-homocysteine + H+ + Precorrin 5  (cytosol)
   Genes: 469618.3.peg.1493

9. precorrin-6A reductase (PC6AR), EC 1.3.1.54
   H+ + NADPH + Precorrin 6A => NADP+ + Precorrin 6B  (cytosol)
   Genes: 469618.3.peg.1490

10. precorrin-6Y C5,15-methyltransferase (decarboxylating) (PC6YM), EC 2.1.1.132
   2 S-Adenosyl-L-methionine + Precorrin 6B => 2 S-Adenosyl-L-homocysteine + CO2 + 2 H+ + Precorrin 8  (cytosol)
   Genes: 469618.3.peg.1495 and 469618.3.peg.1496

11. precorrin-8X methylmutase (PC8XM), EC 5.4.99.61
   H+ + Precorrin 8 => Hydrogenobyrinate  (cytosol)
   Genes: 469618.3.peg.1498

12. Hydrogenobyrinate  <=> Hydrogenobyrinate a,c diamide (R05224)
   2 ATP + 2 L-glutamine + H2O + Hydrogenobyrinate => 2 ADP + 2 L-glutamate(1-) + H+ + Hydrogenobyrinate a,c diamide + Diphosphate  (cytosol)
   Genes: 469618.3.peg.1499

13. alpha-ribazole 5-phosphate phosphatase (RZ5PP), EC 3.1.3.73
   N1-(5-Phospho-alpha-D-ribosyl)-5,6-dimethylbenzimidazole + H2O => phosphate + N1-(alpha-D-ribosyl)-5,6-dimethylbenzimidazole  (cytosol)
   Genes: 469618.3.peg.2101

14. threonine-phosphate decarboxylase (THRPD)
   H+ + L-Threonine O-3-phosphate => D-1-Aminopropan-2-ol O-phosphate + CO2  (cytosol)
   Genes: 469618.3.peg.1500

15. adenosylcobinamide-phosphate synthase (ADCPS2), EC 6.3.1.10
   adenosyl-cobyric acid + D-1-Aminopropan-2-ol O-phosphate + ATP => Adenosyl cobinamide phosphate + ADP + H+ + phosphate  (cytosol)
   Genes: 469618.3.peg.1501

16. uroporphyrinogen methyltransferase (UPP3MT), EC 2.1.1.107
   2 S-Adenosyl-L-methionine + Uroporphyrinogen III => 2 S-Adenosyl-L-homocysteine + dihydrosirohydrochlorin + H+  (cytosol)
   Genes: 469618.3.peg.1349

17. precorrin-2 C20-methyltransferase (PC20M), EC 2.1.1.130
   S-Adenosyl-L-methionine + dihydrosirohydrochlorin => S-Adenosyl-L-homocysteine + H+ + Precorrin 3 A  (cytosol)
   Genes: 469618.3.peg.1494

18. sirohydrochlorin cobaltochelatase (SHCHCC), EC 4.99.1.3
   Co2+ + dihydrosirohydrochlorin => cobalt-precorrin 2 + 3 H+  (cytosol)
   Genes: 469618.3.peg.2256

19. precorrin-2 C20-methyltransferase (CPC2MT), EC 2.1.1.151
   S-Adenosyl-L-methionine + cobalt-precorrin 2 => S-Adenosyl-L-homocysteine + cobalt-precorrin 3 + H+  (cytosol)
   Genes: 469618.3.peg.1494

20. precorrin-3B C17-methyltransferase (CPC3MT), EC 2.1.1.131
   S-Adenosyl-L-methionine + cobalt-precorrin 3 => S-Adenosyl-L-homocysteine + cobalt-precorrin 4  (cytosol)
   Genes: 469618.3.peg.1491

21. precorrin-4 C11-methyltransferase (CPC4MT), EC 2.1.1.133
   S-Adenosyl-L-methionine + cobalt-precorrin 4 => S-Adenosyl-L-homocysteine + cobalt-precorrin 5 + H+  (cytosol)
   Genes: 469618.3.peg.1493

22. precorrin-5 C1-methyltransferase (CPC5MT), EC 2.1.1.-
   S-Adenosyl-L-methionine + cobalt-precorrin 5 + H2O => acetaldehyde + S-Adenosyl-L-homocysteine + cobalt-precorrin 6 + H+  (cytosol)
   Genes: 469618.3.peg.1497

23. precorrin-6A reductase (CPC6R), EC 1.3.1.54
   cobalt-precorrin 6 + H+ + NADPH => cobalt-dihydro-precorrin 6 + NADP+  (cytosol)
   Genes: 469618.3.peg.1490

24. precorrin-6Y C5,15-methyltransferase (decarboxylating) (CPC6MT), EC 2.1.1.132
   2 S-Adenosyl-L-methionine + cobalt-dihydro-precorrin 6 => 2 S-Adenosyl-L-homocysteine + CO2 + cobalt-precorrin 8 + H+  (cytosol)
   Genes: 469618.3.peg.1496

25. precorrin-8X methylmutase (CPC8MM), EC 5.4.99.60
   cobalt-precorrin 8 <=> Cobyrinate  (cytosol)
   Genes: 469618.3.peg.1498

26. Cob(II)yrinate a,c-diamide synthase (glutamine-hydrolysing) (CYRDAS)
   2 ATP + Cobyrinate + 2 L-glutamine + H2O => 2 ADP + Cob(II)yrinate a,c diamide + 2 L-glutamate(1-) + H+ + Diphosphate  (cytosol)
   Genes: 469618.3.peg.1499

27. cob(II)yrinic acid a,c-diamide reductase (CYRDAR)
   2 Cob(II)yrinate a,c diamide + NADH => 2 Cob(I)yrinate a,c diamide + H+ + NAD+  (cytosol)
   Genes: 469618.3.peg.1499

28. cob(I)yrinic acid a,c-diamide adenosyltransferase (CYRDAAT), EC 2.5.1.17
   ATP + Cob(I)yrinate a,c diamide + H+ => Adenosyl cobyrinate diamide + triphosphate(5-)  (cytosol)
   Genes: 469618.3.peg.2051 or 469618.3.peg.969

29. adenosylcobyric acid synthase (glutamine-hydrolysing) (ADCYRS), EC 6.3.5.10
   Adenosyl cobyrinate diamide + 4 ATP + 4 L-glutamine + 4 H2O => adenosyl-cobyric acid + 4 ADP + 4 L-glutamate(1-) + 4 H+ + 4 phosphate  (cytosol)
   Genes: 469618.3.peg.1119 or 469618.3.peg.1502

30. adenosylcobinamide-phosphate synthase (ADCPS1), EC 6.3.1.10
   adenosyl-cobyric acid + 1-Aminopropan-2-ol + ATP => Adenosyl cobinamide + ADP + H+ + phosphate  (cytosol)
   Genes: 469618.3.peg.1501

31. sirohydrochlorin dehydrogenase (NAD) (SHCHD2), EC 1.3.1.76
   dihydrosirohydrochlorin + NAD+ => H+ + NADH + sirohydrochlorin  (cytosol)
   Genes: 469618.3.peg.1349

32. sirohydrochlorin cobaltochelatase, irreversible (SHCHCC2)
   Co2+ + sirohydrochlorin => cobalt-precorrin 2 + H+  (cytosol)
   Genes: 469618.3.peg.2256